Path2Models BMID000000141626: Geraniol degradation
Organism: Halopiger xanaduensis (strain DSM 18323 / JCM 14033 / SH-6)
2 reactions and 1 gene.
The model assigns no subsystems; reactions are grouped by the KEGG pathway of their KEGG reaction, so a group may be only a fragment of its pathway. Arrows are two-way because the pipeline did not curate directions.

1. 3-methylcrotonyl-CoA:acetyl-CoA C-acyltransferase, EC 2.3.1.16
   CoA + 5-methyl-3-oxo-4-hexenoyl-CoA <=> acetyl-CoA(4-) + 3-methylbut-2-enoyl-CoA  (intracellular)
   Genes: HALXA_RS05280

2. 7-methyl-3-oxo-6-octenoyl-CoA:acetyl-CoA C-acyltransferase, EC 2.3.1.-, 2.3.1.16
   CoA + 7-methyl-3-oxooct-6-enoyl-CoA OK <=> acetyl-CoA(4-) + 5-methylhex-4-enoyl-CoA  (intracellular)
   Genes: HALXA_RS05280